# Cardiolipin Biosynthesis CL(18:1(11Z)/18:0/22:5(7Z,10Z,13Z,16Z,19Z)/18:1(9Z)) (SMP0094002, PW095023)

Organism: Rattus norvegicus
Category: Metabolic

## Reactions and transport
1. NADH + Dihydroxyacetone phosphate + Hydrogen Ion => NAD + Glycerol 3-phosphate; catalysed by Glycerol-3-phosphate dehydrogenase [NAD(+)], cytoplasmic (Gpd1l)
2. Glycerol 3-phosphate + cis-Vaccenoyl-CoA => Coenzyme A + LPA(18:1(11Z)/0:0); catalysed by Glycerol-3-phosphate acyltransferase 2, mitochondrial (Gpat2)
3. Stearoyl-CoA + LPA(18:1(11Z)/0:0) => Coenzyme A + PA(18:1(11Z)/18:0); catalysed by 1-acylglycerol-3-phosphate O-acyltransferase 1
4. Transport: PA(18:1(11Z)/18:0) [Mitochondrial Outer Membrane] => PA(18:1(11Z)/18:0) [Mitochondrial Inner Membrane]
5. Cytidine triphosphate + PA(18:1(11Z)/18:0) => CDP-DG(18:1(11Z)/18:0) + Pyrophosphate; catalysed by Phosphatidate cytidylyltransferase (Cds2); EC 2.7.7.41
6. CDP-DG(18:1(11Z)/18:0) + Glycerol 3-phosphate => Cytidine monophosphate + PGP(18:1(11Z)/18:0); catalysed by CDP-diacylglycerol--glycerol-3-phosphate 3-phosphatidyltransferase (Pgs1); EC 2.7.8.5
7. Water + PGP(18:1(11Z)/18:0) => Phosphate + PG(18:1(11Z)/18:0); catalysed by Phosphatidylglycerophosphatase and protein-tyrosine phosphatase 1 (Ptpmt1)
8. CDP-DG(22:5(7Z,10Z,13Z,16Z,19Z)/18:1(9Z)) + PG(18:1(11Z)/18:0) => Cytidine monophosphate + CL(18:1(11Z)/18:0/22:5(7Z,10Z,13Z,16Z,19Z)/18:1(9Z)); catalysed by Cardiolipin synthase (CMP-forming) (Crls1)

## Linked pathways
Glycolysis via Dihydroxyacetone phosphate

## Proteins
Phosphatidate cytidylyltransferase (Cds2, G3V8W2); Phosphatidylglycerophosphatase and protein-tyrosine phosphatase 1 (Ptpmt1, G3V7B6); CDP-diacylglycerol--glycerol-3-phosphate 3-phosphatidyltransferase (Pgs1, D4A5W8); Cardiolipin synthase (CMP-forming) (Crls1, Q5U2V5); Glycerol-3-phosphate dehydrogenase [NAD(+)] (Gpd1l, D3ZAP9); Glycerol-3-phosphate acyltransferase 2, mitochondrial (Gpat2, D3ZI76); 1-acylglycerol-3-phosphate O-acyltransferase 1

## Metabolites
CDP-DG(18:1(11Z)/18:0); CDP-DG(22:5(7Z,10Z,13Z,16Z,19Z)/18:1(9Z)); CL(18:1(11Z)/18:0/22:5(7Z,10Z,13Z,16Z,19Z)/18:1(9Z)); Coenzyme A; Cytidine monophosphate; Cytidine triphosphate; Dihydroxyacetone phosphate; Glycerol 3-phosphate; Hydrogen Ion; LPA(18:1(11Z)/0:0); NAD; NADH; PA(18:1(11Z)/18:0); PG(18:1(11Z)/18:0); PGP(18:1(11Z)/18:0); Phosphate; Pyrophosphate; Stearoyl-CoA; Water; cis-Vaccenoyl-CoA

## Summary
Cardiolipin (CL) is an important component of the inner mitochondrial membrane where it constitutes about 20% of the total lipid composition. It is essential for the optimal function of numerous enzymes that are involved in mitochondrial energy metabolism (Wikipedia). Cardiolipin biosynthesis occurs mainly in the mitochondria, but there also exists an alternative synthesis route for CDP-diacylglycerol that takes place in the endoplasmic reticulum. This second route may supplement this pathway. All membrane-localized enzymes are coloured dark green in the image. First, dihydroxyacetone phosphate (or glycerone phosphate) from glycolysis is used by the cytosolic enzyme glycerol-3-phosphate dehydrogenase [NAD(+)] to synthesize sn-glycerol 3-phosphate. Second, the mitochondrial outer membrane enzyme glycerol-3-phosphate acyltransferase esterifies an acyl-group to the sn-1 position of sn-glycerol 3-phosphate to form 1-acyl-sn-glycerol 3-phosphate (lysophosphatidic acid or LPA). Third, the enzyme 1-acyl-sn-glycerol-3-phosphate acyltransferase converts LPA into phosphatidic acid (PA or 1,2-diacyl-sn-glycerol 3-phosphate) by esterifying an acyl-group to the sn-2 position of the glycerol backbone. PA is then transferred to the inner mitochondrial membrane to continue cardiolipin synthesis. Fourth, magnesium-dependent phosphatidate cytidylyltransferase catalyzes the conversion of PA into CDP-diacylglycerol. Fifth, CDP-diacylglycerol--glycerol-3-phosphate 3-phosphatidyltransferase synthesizes phosphatidylglycerophosphate (PGP). Sixth, phosphatidylglycerophosphatase and protein-tyrosine phosphatase dephosphorylates PGP to form phosphatidylglycerol (PG). Last, cardiolipin synthase catalyzes the synthesis of cardiolipin by transferring a phosphatidyl group from a second CDP-diacylglycerol to PG. It requires a divalent metal cation cofactor.